Pentose and glucuronate interconversions - Mycoplasma putrefaciens Mput9231
KEGG pathway mput00040
Organism: Mycoplasma putrefaciens Mput9231 (Prokaryotes > Bacteria > Mycoplasmatota > Mycoplasma)
Derived from the reference map by orthology, which does not show that the pathway is active here.
Only part of this genome's gene assignments is listed here.
Class: Metabolism > Carbohydrate metabolism

[Reactions]
D-Ribulose 5-phosphate <=> D-Xylulose 5-phosphate (R01529, EC 5.1.3.1). Catalysed by ribulose-phosphate 3-epimerase: rpe-1 (MPUT9231_2280), rpe-2 (MPUT9231_5290).
